Amino acids and related molecules in Burkholderia gladioli
Subsystem of Burkholderia.gladioli_18_model (LanCong07/maize), a genome-scale metabolic model of Burkholderia gladioli. It holds 4 reactions.
The model file names no subsystems; reactions are grouped by the subsystem or pathway that their identifiers have in BiGG, VMH, KEGG or MetaCyc, so a group may be only a fragment of its pathway.

- L-Arginine + ATP ⇌ ADP + L Arginine phosphate + H+ in the cytosol. ATPL arginine N phosphotransferase (EC 2.7.3.3), no gene assigned.
- L-Arginine + H2O → L Ornithine + Urea in the cytosol. Arginase (EC 3.5.3.1), no gene assigned.
- Carbamoyl phosphate + L Ornithine ⇌ L-Citrulline + H+ + Phosphate in the cytosol. Ornithine carbamoyltransferase (EC 2.1.3.3), no gene assigned.
- 2-Oxoglutarate + L Ornithine → L-Glutamate 5-semialdehyde + L-Glutamate in the cytosol. Ornithine transaminase (EC 2.6.1.13), no gene assigned.